Glyoxylate Metabolism in Salmonella enterica subsp. enterica serovar Typhimurium str. LT2
Subsystem of salmonella_fbc (opencobra/cobrapy), a genome-scale metabolic model of Salmonella enterica subsp. enterica serovar Typhimurium str. LT2. It holds 4 reactions and 7 genes.

reaction | equation | compartment | EC | gene rule | PMID
glyoxalate carboligase | H + 2 Glyoxylate => 2-Hydroxy-3-oxopropanoate + CO2 | cytoplasm | 4.1.1.47 | gcl [STM0517] | -
glycerate kinase | R-Glycerate + ATP => H + 3-Phospho-D-glycerate + ADP | cytoplasm | 2.7.1.31 | STM2959 or STM2492 or garK [STM3247] or glxK [STM0525] | -
Glycolate dehydrogenase NAD | H + Nicotinamide-adenine-dinucleotide--reduced + Glyoxylate => Nicotinamide-adenine-dinucleotide + Glycolate | cytoplasm | 1.1.1.26, 1.1.1.29, 1.1.1.79 | yiaE [STM3646] or ycdW [STM1135] | -
Glycolate dehydrogenase NADP | Glyoxylate + Nicotinamide-adenine-dinucleotide-phosphate--reduced + H => Nicotinamide-adenine-dinucleotide-phosphate + Glycolate | cytoplasm | 1.1.1.79 | yiaE [STM3646] or ycdW [STM1135] | -